ModelinRefCondition_pgp182_9_12_c (bgoli/cbmpy-dev): Alternate Carbon Metabolism
Organism: an organism or community that the file does not name
19 reactions.
The model file names no subsystems; reactions are grouped by the subsystem or pathway that their identifiers have in BiGG, VMH, KEGG or MetaCyc, so a group may be only a fragment of its pathway.

reaction | equation | compartment | EC | gene rule | PMID
UDPglucose--hexose-1-phosphate uridylyltransferase | alpha-D-Galactose 1-phosphate + UDPglucose <-> UDPgalactose + D-Glucose 1-phosphate | cytosol | 2.7.7.12 | - | -
phosphoglucomutase | D-Glucose 1-phosphate <-> D-Glucose 6-phosphate | cytosol | 5.4.2.2, 5.4.2.5, 5.4.2.8 | - | -
UDPglucose 4-epimerase | UDPglucose <-> UDPgalactose | cytosol | 5.1.3.2 | - | -
lacaldehyde reductase (S-propane-1,2-diol forming) | H+ + NADH + L-Lactaldehyde <-> NAD+ + (S)-Propane-1,2-diol | cytosol | 1.1.1.77 | - | -
D-fructokinase // D-fructose(D-mannose)kinase // fructokinase // fructokinase (phosphorylating) | ATP + D-Fructose -> ADP + H+ + D-Fructose 6-phosphate | cytosol | 2.7.1.1, 2.7.1.4 | - | -
mannose-6-phosphate isomerase | D-Mannose 6-phosphate <-> D-Fructose 6-phosphate | cytosol | 5.3.1.8 | - | -
phosphopentomutase | alpha-D-Ribose 1-phosphate <-> alpha-D-Ribose 5-phosphate | cytosol | 5.4.2, 5.4.2.2, 5.4.2.7 | - | -
Phosphoglycolate phosphatase | H2O + 2-Phosphoglycolate -> Phosphate + Glycolate | cytosol | 3.1.3.18 | - | -
phosphomannomutase | D-Mannose 1-phosphate <-> D-Mannose 6-phosphate | cytosol | 5.4.2.8 | - | -
Deoxyribokinase | ATP + Deoxyribose -> ADP + H+ + 2-Deoxy-D-ribose 5-phosphate | cytosol | 2.7.1.15 | - | -
deoxyribose-phosphate aldolase | 2-Deoxy-D-ribose 5-phosphate -> Acetaldehyde + Glyceraldehyde 3-phosphate | cytosol | 4.1.2.4 | - | -
alcohol dehydrogenase (glycerol) | H+ + NADH + D-Glyceraldehyde <-> NAD+ + Glycerol | cytosol | 1.1.1.21, 1.1.1.72 | - | -
Glycerol dehydrogenase | NAD+ + Glycerol -> H+ + NADH + Dihydroxyacetone | cytosol | 1.1.1.6 | - | -
glycerol kinase | ATP + Glycerol -> ADP + H+ + Glycerol 3-phosphate | cytosol | 2.7.1.30 | - | -
glycerol-3-phosphate dehydrogenase (NAD) | NAD+ + Glycerol 3-phosphate <-> H+ + NADH + Dihydroxyacetone phosphate | cytosol | 1.1.1.94 | - | -
Phosphofructokinase (2) | ATP + D-Tagatose 6-phosphate -> ADP + H+ + D-Tagatose 1,6-biphosphate | cytosol | 2.7.1.11, 2.7.1.144, 2.7.1.56 | - | -
Cytidine hydrolase | H2O + Cytidine -> Cytosine + D-Ribose | cytosol | 3.2.2.3, 3.2.2.8 | - | -
ribokinase | ATP + D-Ribose -> ADP + H+ + alpha-D-Ribose 5-phosphate | cytosol | 2.7.1.15 | - | -
tartronate semialdehyde reductase | H+ + NADH + 2-Hydroxy-3-oxopropanoate <-> NAD+ + (R)-Glycerate | cytosol | 1.1.1, 1.1.1.60 | - | -